Organism: Bos taurus
Category: Metabolic
Propagated by homology from PW035399

Description:
A triglyceride (TG, triacylglycerol, TAG, or triacylglyceride) is an ester derived from glycerol and three fatty acids. Triglycerides are the main constituents of body fat in humans and other animals, as well as vegetable fat. They are also present in the blood to enable the bidirectional transference of adipose fat and blood glucose from the liver, and are a major component of human skin oils. (Wikipedia) De novo biosynthesis of triglycerides is also known as the phosphatidic acid pathway, and it is mainly associated with the liver and adipose tissue. All membrane-localized enzymes are coloured dark green in the image. First, dihydroxyacetone phosphate (or glycerone phosphate) from glycolysis is used by the cytosolic enzyme glycerol-3-phosphate dehydrogenase [NAD(+)] to synthesize sn-glycerol 3-phosphate. Second, the mitochondrial outer membrane enzyme glycerol-3-phosphate acyltransferase esterifies an acyl-group to the sn-1 position of sn-glycerol 3-phosphate to form 1-acyl-sn-glycerol 3-phosphate (lysophosphatidic acid or LPA). The next three steps are localized to the endoplasmic reticulum membrane. The enzyme 1-acyl-sn-glycerol-3-phosphate acyltransferase converts LPA into phosphatidic acid (1,2-diacyl-sn-glycerol 3-phosphate) by esterifying an acyl-group to the sn-2 position of the glycerol backbone. Next, magnesium-dependent phosphatidate phosphatase catalyzes the conversion of phosphatidic acid into diacylglycerol. Last, the enzyme diacylglycerol O-acyltransferase synthesizes triacylglycerol from diacylglycerol and a fatty acyl-CoA.

Proteins:
Glycerol-3-phosphate dehydrogenase [NAD(+)], cytoplasmic (GPD1, Q5EA88)

Metabolites:
Adrenoyl-CoA; Coenzyme A; DG(20:1(11Z)/22:4(7Z,10Z,13Z,16Z)/0:0); Dihomo-γ-Linolenoyl-CoA; Dihydroxyacetone phosphate; Glycerol 3-phosphate; Gondoyl-CoA; Hydrogen Ion; LysoPA(20:1(11Z)/0:0); NAD; NADH; PA(20:1(11Z)/22:4(7Z,10Z,13Z,16Z)); Phosphate; TG(20:1(11Z)/22:4(7Z,10Z,13Z,16Z)/20:3(8Z,11Z,14Z)); Water

Reactions among these elements:
1. Dihydroxyacetone phosphate + NADH => Glycerol 3-phosphate + NAD; enzyme: Glycerol-3-phosphate dehydrogenase [NAD(+)], cytoplasmic (GPD1)
2. Gondoyl-CoA + Glycerol 3-phosphate => Coenzyme A + LysoPA(20:1(11Z)/0:0); enzyme: Glycerol-3-phosphate acyltransferase (GNPAT)
3. LysoPA(20:1(11Z)/0:0) + Adrenoyl-CoA => Coenzyme A + PA(20:1(11Z)/22:4(7Z,10Z,13Z,16Z)); enzyme: 1-Acyl-sn-glycerol-3-phosphate acyltransferase (AGPAT1)
4. PA(20:1(11Z)/22:4(7Z,10Z,13Z,16Z)) + Water => DG(20:1(11Z)/22:4(7Z,10Z,13Z,16Z)/0:0) + Phosphate; enzyme: Phosphatidate phosphatase
5. DG(20:1(11Z)/22:4(7Z,10Z,13Z,16Z)/0:0) + Dihomo-γ-Linolenoyl-CoA => TG(20:1(11Z)/22:4(7Z,10Z,13Z,16Z)/20:3(8Z,11Z,14Z)) + Coenzyme A; enzyme: Diacylglycerol O-acyltransferase

Pathway: De Novo Triacylglycerol Biosynthesis TG(20:1(11Z)/22:4(7Z,10Z,13Z,16Z)/20:3(8Z,11Z,14Z)) (PW161816)